One subsystem of AGORA 1.03 Listeria monocytogenes Finland 1988, a genome-scale metabolic model of Listeria monocytogenes Finland 1988: 143 reactions and 9 genes.

1. 2-methylpropionyl-ACPmalonyl-[acyl-carrier-protein] C-acyltransferase (decarboxylating)
   2-methylpropionyl-ACP,isobutyryl-ACP + H+ + Malonyl-[acyl-carrier protein] -> 4-methyl-3-oxo-pentanoyl-ACP + acyl carrier protein + CO2  (cytosol)
   Genes: 393127.9.peg.2227 and 393127.9.peg.2226

2. 4-methyl-3-oxo-pentanoyl-ACPNADP+ oxidoreductase
   4-methyl-3-oxo-pentanoyl-ACP + H+ + NADPH <-> 4-methyl-3-hydroxy-pentanoyl-ACP + NADP+  (cytosol)
   Genes: 393127.9.peg.1400 or 393127.9.peg.1824 or 393127.9.peg.358

3. 4-methyl-3-hydroxy-pentanoyl-ACP hydro-lyase
   4-methyl-3-hydroxy-pentanoyl-ACP -> 4-methyl-trans-pent-2-enoyl-ACP + H2O  (cytosol)
   Genes: 393127.9.peg.2491

4. 4mtpent2eACP[c][e]:nad[c]P+ oxidoreductase (A-specific)
   4-methyl-trans-pent-2-enoyl-ACP + H+ + NADPH -> 4-methyl-pentanoyl-ACP + NADP+  (cytosol)
   Genes: 393127.9.peg.1701

5. 4-methyl-pentanoyl-ACPmalonyl-[acyl-carrier-protein] C-acyltransferase (decarboxylating)
   4-methyl-pentanoyl-ACP + H+ + Malonyl-[acyl-carrier protein] -> 6-methyl-3-oxo-heptanoyl-ACP + acyl carrier protein + CO2  (cytosol)
   Genes: 393127.9.peg.2227 and 393127.9.peg.2226

6. 6-methyl-3-oxo-heptanoyl-ACPNADP+ oxidoreductase
   6-methyl-3-oxo-heptanoyl-ACP + H+ + NADPH <-> 6-methyl-3-hydroxy-heptanoyl-ACP + NADP+  (cytosol)
   Genes: 393127.9.peg.1400 or 393127.9.peg.1824 or 393127.9.peg.358

7. 6-methyl-3-hydroxy-heptanoyl-ACP hydro-lyase
   6-methyl-3-hydroxy-heptanoyl-ACP -> 6-methyl-trans-hept-2-enoyl-ACP + H2O  (cytosol)
   Genes: 393127.9.peg.2491

8. 6mthept2eACP[c][e]:nad[c]P+ oxidoreductase (A-specific)
   6-methyl-trans-hept-2-enoyl-ACP + H+ + NADPH -> 6-methyl-heptanoyl-ACP + NADP+  (cytosol)
   Genes: 393127.9.peg.1701

9. 6-methyl-heptanoyl-ACPmalonyl-[acyl-carrier-protein] C-acyltransferase (decarboxylating)
   6-methyl-heptanoyl-ACP + H+ + Malonyl-[acyl-carrier protein] -> 8-methyl-3-oxo-nonanoyl-ACP + acyl carrier protein + CO2  (cytosol)
   Genes: 393127.9.peg.2227 and 393127.9.peg.2226

10. 8-methyl-3-oxo-nonanoyl-ACPNADP+ oxidoreductase
   8-methyl-3-oxo-nonanoyl-ACP + H+ + NADPH <-> 8-methyl-3-hydroxy-nonanoyl-ACP + NADP+  (cytosol)
   Genes: 393127.9.peg.1400 or 393127.9.peg.1824 or 393127.9.peg.358

11. 8-methyl-3-hydroxy-nonanoyl-ACP hydro-lyase
   8-methyl-3-hydroxy-nonanoyl-ACP -> 8-methyl-trans-non-2-enoyl-ACP + H2O  (cytosol)
   Genes: 393127.9.peg.2491

12. 8mtnon2eACP[c][e]:nad[c]P+ oxidoreductase (A-specific)
   8-methyl-trans-non-2-enoyl-ACP + H+ + NADPH -> 8-methyl-nonanoyl-ACP + NADP+  (cytosol)
   Genes: 393127.9.peg.1701

13. 8-methyl-nonanoyl-ACPmalonyl-[acyl-carrier-protein] C-acyltransferase (decarboxylating)
   8-methyl-nonanoyl-ACP + H+ + Malonyl-[acyl-carrier protein] -> 10-methyl-3-oxo-undecanoyl-ACP + acyl carrier protein + CO2  (cytosol)
   Genes: 393127.9.peg.2227 and 393127.9.peg.2226

14. 10-methyl-3-oxo-undecanoyl-ACPNADP+ oxidoreductase
   10-methyl-3-oxo-undecanoyl-ACP + H+ + NADPH <-> 10-methyl-3-hydroxy-undecanoyl-ACP + NADP+  (cytosol)
   Genes: 393127.9.peg.1400 or 393127.9.peg.1824 or 393127.9.peg.358

15. 10-methyl-3-hydroxy-undecanoyl-ACP hydro-lyase
   10-methyl-3-hydroxy-undecanoyl-ACP -> 10-methyl-trans-undec-2-enoyl-ACP + H2O  (cytosol)
   Genes: 393127.9.peg.2491

16. 10mtundec2eACP[c][e]:nad[c]P+ oxidoreductase (A-specific)
   10-methyl-trans-undec-2-enoyl-ACP + H+ + NADPH -> 10-methyl-undecanoyl-ACP + NADP+  (cytosol)
   Genes: 393127.9.peg.1701

17. 10-methyl-undecanoyl-ACPmalonyl-[acyl-carrier-protein] C-acyltransferase (decarboxylating)
   10-methyl-undecanoyl-ACP + H+ + Malonyl-[acyl-carrier protein] -> 12-methyl-3-oxo-tridecanoyl-ACP + acyl carrier protein + CO2  (cytosol)
   Genes: 393127.9.peg.2227 and 393127.9.peg.2226

18. 12-methyl-3-oxo-tridecanoyl-ACPNADP+ oxidoreductase
   12-methyl-3-oxo-tridecanoyl-ACP + H+ + NADPH <-> 12-methyl-3-hydroxy-tridecanoyl-ACP + NADP+  (cytosol)
   Genes: 393127.9.peg.1400 or 393127.9.peg.1824 or 393127.9.peg.358

19. 12-methyl-3-hydroxy-tridecanoyl-ACP hydro-lyase
   12-methyl-3-hydroxy-tridecanoyl-ACP -> 12-methyl-trans-tridec-2-enoyl-ACP + H2O  (cytosol)
   Genes: 393127.9.peg.2491

20. 12mttritec2eACP[c][e]:nad[c]P+ oxidoreductase (A-specific)
   12-methyl-trans-tridec-2-enoyl-ACP + H+ + NADPH -> 12-methyl-tridecanoyl-ACP + NADP+  (cytosol)
   Genes: 393127.9.peg.1701

21. 12-methyl-tridecanoyl-ACPmalonyl-[acyl-carrier-protein] C-acyltransferase (decarboxylating)
   12-methyl-tridecanoyl-ACP + H+ + Malonyl-[acyl-carrier protein] -> 14-methyl-3-oxo-pentadecanoyl-ACP + acyl carrier protein + CO2  (cytosol)
   Genes: 393127.9.peg.2227 and 393127.9.peg.2226

22. 14-methyl-3-oxo-pentadecanoyl-ACPNADP+ oxidoreductase
   14-methyl-3-oxo-pentadecanoyl-ACP + H+ + NADPH <-> 14-methyl-3-hydroxy-pentadecanoyl-ACP + NADP+  (cytosol)
   Genes: 393127.9.peg.1400 or 393127.9.peg.1824 or 393127.9.peg.358

23. 14-methyl-3-hydroxy-pentadecanoyl-ACP hydro-lyase
   14-methyl-3-hydroxy-pentadecanoyl-ACP -> 14-methyl-trans-pentadec-2-enoyl-ACP + H2O  (cytosol)
   Genes: 393127.9.peg.2491

24. 14mtpentdec2eACP[c][e]:nad[c]P+ oxidoreductase (A-specific)
   14-methyl-trans-pentadec-2-enoyl-ACP + H+ + NADPH -> 14-methyl-pentadecanoyl-ACP + NADP+  (cytosol)
   Genes: 393127.9.peg.1701

25. 14-methyl-trans-pentadec-2-enoyl-ACPNAD+ oxidoreductase (A-specific)
   14-methyl-trans-pentadec-2-enoyl-ACP + H+ + NADH -> 14-methyl-pentadecanoyl-ACP + NAD+  (cytosol)
   Genes: 393127.9.peg.980

26. acyl-[acyl-carrier-protein] synthetase  (n-C12:0), EC 6.2.1.
   acyl carrier protein + ATP + laurate -> AMP + Dodecanoyl-ACP (n-C12:0ACP) + Diphosphate  (cytosol)

27. 3-oxoacyl-[acyl-carrier-protein] synthase (n-C14:0), EC 2.3.1.86
   Dodecanoyl-ACP (n-C12:0ACP) + H+ + Malonyl-[acyl-carrier protein] -> 3-Oxotetradecanoyl-[acyl-carrier protein] + acyl carrier protein + CO2  (cytosol)
   Genes: 393127.9.peg.2227 and 393127.9.peg.2226

28. 3-oxoacyl-[acyl-carrier-protein] reductase (n-C14:0), EC 1.1.1.100, 2.3.1.-, 2.3.1.85
   3-Oxotetradecanoyl-[acyl-carrier protein] + H+ + NADPH <-> (R)-3-Hydroxytetradecanoyl-[acyl-carrier protein] + NADP+  (cytosol)
   Genes: 393127.9.peg.1400 or 393127.9.peg.1824 or 393127.9.peg.358

29. 3-hydroxyacyl-[acyl-carrier-protein] dehydratase (n-C14:0), EC 2.3.1.-, 2.3.1.85, 2.3.1.86
   (R)-3-Hydroxytetradecanoyl-[acyl-carrier protein] -> H2O + trans-Tetradec-2-enoyl-[acyl-carrier protein]  (cytosol)
   Genes: 393127.9.peg.2491

30. enoyl-[acyl-carrier-protein] reductase (NADH) (n-C14:0), EC 2.3.1.-
   H+ + NADH + trans-Tetradec-2-enoyl-[acyl-carrier protein] -> Myristoyl-ACP (n-C14:0ACP) + NAD+  (cytosol)
   Genes: 393127.9.peg.980

31. 3-oxoacyl-[acyl-carrier-protein] synthase (n-C16:0), EC 2.3.1.86
   H+ + Malonyl-[acyl-carrier protein] + Myristoyl-ACP (n-C14:0ACP) -> 3-Oxohexadecanoyl-[acyl-carrier protein] + acyl carrier protein + CO2  (cytosol)
   Genes: 393127.9.peg.2227 and 393127.9.peg.2226

32. 3-oxoacyl-[acyl-carrier-protein] reductase (n-C16:0), EC 1.1.1.100, 2.3.1.-, 2.3.1.85
   3-Oxohexadecanoyl-[acyl-carrier protein] + H+ + NADPH <-> R-3-hydroxypalmitoyl-[acyl-carrier protein] + NADP+  (cytosol)
   Genes: 393127.9.peg.1400 or 393127.9.peg.1824 or 393127.9.peg.358

33. 3-hydroxyacyl-[acyl-carrier-protein] dehydratase (n-C16:0), EC 2.3.1.-, 2.3.1.85, 2.3.1.86
   R-3-hydroxypalmitoyl-[acyl-carrier protein] -> H2O + trans-Hexadec-2-enoyl-[acyl-carrier protein]  (cytosol)
   Genes: 393127.9.peg.2491

34. enoyl-[acyl-carrier-protein] reductase (NADH) (n-C16:0), EC 1.3.1.9
   H+ + NADH + trans-Hexadec-2-enoyl-[acyl-carrier protein] -> NAD+ + Palmitoyl-ACP (n-C16:0ACP)  (cytosol)
   Genes: 393127.9.peg.980

35. 3-oxoacyl-[acyl-carrier-protein] synthase (n-C18:0), EC 2.3.1.41
   H+ + Malonyl-[acyl-carrier protein] + Palmitoyl-ACP (n-C16:0ACP) -> 3-Oxooctadecanoyl-[acyl-carrier protein] + acyl carrier protein + CO2  (cytosol)
   Genes: 393127.9.peg.2227 and 393127.9.peg.2226

36. 3-oxoacyl-[acyl-carrier-protein] reductase (n-C18:0), EC 1.1.1.100
   3-Oxooctadecanoyl-[acyl-carrier protein] + H+ + NADPH <-> (R)-3-Hydroxyoctadecanoyl-[acyl-carrier protein] + NADP+  (cytosol)
   Genes: 393127.9.peg.1400 or 393127.9.peg.1824 or 393127.9.peg.358

37. 3-hydroxyacyl-[acyl-carrier-protein] dehydratase (n-C18:0), EC 2.3.1.-, 4.2.1.-, 4.2.1.61
   (R)-3-Hydroxyoctadecanoyl-[acyl-carrier protein] -> H2O + trans-octadec-2-enoyl-[acyl-carrier protein]  (cytosol)
   Genes: 393127.9.peg.2491

38. enoyl-[acyl-carrier-protein] reductase (NADH) (n-C18:0), EC 1.3.1.9
   H+ + NADH + trans-octadec-2-enoyl-[acyl-carrier protein] -> NAD+ + Octadecanoyl-ACP (n-C18:0ACP)  (cytosol)
   Genes: 393127.9.peg.980

39. enoyl-[acyl-carrier-protein] reductase (NADPH) (n-C18:0), EC 1.3.1.10
   H+ + NADPH + trans-octadec-2-enoyl-[acyl-carrier protein] -> NADP+ + Octadecanoyl-ACP (n-C18:0ACP)  (cytosol)
   Genes: 393127.9.peg.1701

40. enoyl-[acyl-carrier-protein] reductase (NADPH) (n-C16:0), EC 1.3.1.10
   H+ + NADPH + trans-Hexadec-2-enoyl-[acyl-carrier protein] -> NADP+ + Palmitoyl-ACP (n-C16:0ACP)  (cytosol)
   Genes: 393127.9.peg.1701

41. 3-hydroxy-palmetoyl-ACP synthesis
   2 H+ + Malonyl-[acyl-carrier protein] + Myristoyl-ACP (n-C14:0ACP) + NADPH -> R-3-hydroxypalmitoyl-[acyl-carrier protein] + acyl carrier protein + CO2 + NADP+  (cytosol)

42. enoyl-[acyl-carrier-protein] reductase (NADPH) (n-C14:0), EC 2.3.1.86
   H+ + NADPH + trans-Tetradec-2-enoyl-[acyl-carrier protein] -> Myristoyl-ACP (n-C14:0ACP) + NADP+  (cytosol)
   Genes: 393127.9.peg.1701

43. 12-methyl-trans-tridec-2-enoyl-ACPNAD+ oxidoreductase (A-specific)
   12-methyl-trans-tridec-2-enoyl-ACP + H+ + NADH -> 12-methyl-tridecanoyl-ACP + NAD+  (cytosol)
   Genes: 393127.9.peg.980

44. 10-methyl-trans-undec-2-enoyl-ACPNAD+ oxidoreductase (A-specific)
   10-methyl-trans-undec-2-enoyl-ACP + H+ + NADH -> 10-methyl-undecanoyl-ACP + NAD+  (cytosol)
   Genes: 393127.9.peg.980

45. 8-methyl-trans-non-2-enoyl-ACPNAD+ oxidoreductase (A-specific)
   8-methyl-trans-non-2-enoyl-ACP + H+ + NADH -> 8-methyl-nonanoyl-ACP + NAD+  (cytosol)
   Genes: 393127.9.peg.980

46. 6-methyl-trans-hept-2-enoyl-ACPNAD+ oxidoreductase (A-specific)
   6-methyl-trans-hept-2-enoyl-ACP + H+ + NADH -> 6-methyl-heptanoyl-ACP + NAD+  (cytosol)
   Genes: 393127.9.peg.980

47. 4-methyl-trans-pent-2-enoyl-ACPNAD+ oxidoreductase (A-specific)
   4-methyl-trans-pent-2-enoyl-ACP + H+ + NADH -> 4-methyl-pentanoyl-ACP + NAD+  (cytosol)
   Genes: 393127.9.peg.980

48. 3-methylbutanoyl-ACPmalonyl-[acyl-carrier-protein] C-acyltransferase (decarboxylating)
   3-methylbutanoyl-ACP,isovaleryl-ACP + H+ + Malonyl-[acyl-carrier protein] -> 5-methyl-3-oxo-hexanoyl-ACP + acyl carrier protein + CO2  (cytosol)
   Genes: 393127.9.peg.2227 and 393127.9.peg.2226

49. 5-methyl-3-oxo-hexanoyl-ACPNADP+ oxidoreductase
   5-methyl-3-oxo-hexanoyl-ACP + H+ + NADPH <-> 5-methyl-3-hydroxy-hexanoyl-ACP + NADP+  (cytosol)
   Genes: 393127.9.peg.1400 or 393127.9.peg.1824 or 393127.9.peg.358

50. 5-methyl-3-hydroxy-hexanoyl-ACP hydro-lyase
   5-methyl-3-hydroxy-hexanoyl-ACP -> 5-methyl-trans-hex-2-enoyl-ACP + H2O  (cytosol)
   Genes: 393127.9.peg.2491

51. 5mthex2eACP[c][e]:nad[c]P+ oxidoreductase (A-specific)
   5-methyl-trans-hex-2-enoyl-ACP + H+ + NADPH -> 5-methyl-hexanoyl-ACP + NADP+  (cytosol)
   Genes: 393127.9.peg.1701

52. 5-methyl-hexanoyl-ACPmalonyl-[acyl-carrier-protein] C-acyltransferase (decarboxylating)
   5-methyl-hexanoyl-ACP + H+ + Malonyl-[acyl-carrier protein] -> 7-methyl-3-oxo-octanoyl-ACP + acyl carrier protein + CO2  (cytosol)
   Genes: 393127.9.peg.2227 and 393127.9.peg.2226

53. 7-methyl-3-oxo-octanoyl-ACPNADP+ oxidoreductase
   7-methyl-3-oxo-octanoyl-ACP + H+ + NADPH <-> 7-methyl-3-hydroxy-octanoyl-ACP + NADP+  (cytosol)
   Genes: 393127.9.peg.1400 or 393127.9.peg.1824 or 393127.9.peg.358

54. 7-methyl-3-hydroxy-octanoyl-ACP hydro-lyase
   7-methyl-3-hydroxy-octanoyl-ACP -> 7-methyl-trans-oct-2-enoyl-ACP + H2O  (cytosol)
   Genes: 393127.9.peg.2491

55. 7mtoct2eACP[c][e]:nad[c]P+ oxidoreductase (A-specific)
   7-methyl-trans-oct-2-enoyl-ACP + H+ + NADPH -> 7-methyl-octanoyl-ACP + NADP+  (cytosol)
   Genes: 393127.9.peg.1701

56. 7-methyl-octanoyl-ACPmalonyl-[acyl-carrier-protein] C-acyltransferase (decarboxylating)
   7-methyl-octanoyl-ACP + H+ + Malonyl-[acyl-carrier protein] -> 9-methyl-3-oxo-decanoyl-ACP + acyl carrier protein + CO2  (cytosol)
   Genes: 393127.9.peg.2227 and 393127.9.peg.2226

57. 9-methyl-3-oxo-decanoyl-ACPNADP+ oxidoreductase
   9-methyl-3-oxo-decanoyl-ACP + H+ + NADPH <-> 9-methyl-3-hydroxy-decanoyl-ACP + NADP+  (cytosol)
   Genes: 393127.9.peg.1400 or 393127.9.peg.1824 or 393127.9.peg.358

58. 9-methyl-3-hydroxy-decanoyl-ACP hydro-lyase
   9-methyl-3-hydroxy-decanoyl-ACP -> 9-methyl-trans-dec-2-enoyl-ACP + H2O  (cytosol)
   Genes: 393127.9.peg.2491

59. 9mtdec2eACP[c][e]:nad[c]P+ oxidoreductase (A-specific
   9-methyl-trans-dec-2-enoyl-ACP + H+ + NADPH -> 9-methyl-decanoyl-ACP + NADP+  (cytosol)
   Genes: 393127.9.peg.1701

60. 9-methyl-decanoyl-ACPmalonyl-[acyl-carrier-protein] C-acyltransferase (decarboxylating)
   9-methyl-decanoyl-ACP + H+ + Malonyl-[acyl-carrier protein] -> 11-methyl-3-oxo-dodecanoyl-ACP + acyl carrier protein + CO2  (cytosol)
   Genes: 393127.9.peg.2227 and 393127.9.peg.2226

61. 11-methyl-3-oxo-dodecanoyl-ACPNADP+ oxidoreductase
   11-methyl-3-oxo-dodecanoyl-ACP + H+ + NADPH <-> 11-methyl-3-hydroxy-dodecanoyl-ACP + NADP+  (cytosol)
   Genes: 393127.9.peg.1400 or 393127.9.peg.1824 or 393127.9.peg.358

62. 11-methyl-3-hydroxy-dodecanoyl-ACP hydro-lyase
   11-methyl-3-hydroxy-dodecanoyl-ACP -> 11-methyl-trans-dodec-2-enoyl-ACP + H2O  (cytosol)
   Genes: 393127.9.peg.2491

63. 11mtddec2eACP[c][e]:nad[c]P+ oxidoreductase (A-specific)
   11-methyl-trans-dodec-2-enoyl-ACP + H+ + NADPH -> 11-methyl-dodecanoyl-ACP + NADP+  (cytosol)
   Genes: 393127.9.peg.1701

64. 11-methyl-dodecanoyl-ACPmalonyl-[acyl-carrier-protein] C-acyltransferase (decarboxylating)
   11-methyl-dodecanoyl-ACP + H+ + Malonyl-[acyl-carrier protein] -> 13-methyl-3-oxo-tetra-decanoyl-ACP + acyl carrier protein + CO2  (cytosol)
   Genes: 393127.9.peg.2227 and 393127.9.peg.2226

65. 13-methyl-3-oxo-tetra-decanoyl-ACPNADP+ oxidoreductase
   13-methyl-3-oxo-tetra-decanoyl-ACP + H+ + NADPH <-> 13-methyl-3-hydroxy-tetra-decanoyl-ACP + NADP+  (cytosol)
   Genes: 393127.9.peg.1400 or 393127.9.peg.1824 or 393127.9.peg.358

66. 13-methyl-3-hydroxy-tetra-decanoyl-ACP hydro-lyase
   13-methyl-3-hydroxy-tetra-decanoyl-ACP -> 13-methyl-trans-tetra-dec-2-enoyl-ACP + H2O  (cytosol)
   Genes: 393127.9.peg.2491

67. 13mtmrs2eACP[c][e]:nad[c]P+ oxidoreductase (A-specific)
   13-methyl-trans-tetra-dec-2-enoyl-ACP + H+ + NADPH -> 13-methyl-tetra-decanoyl-ACP + NADP+  (cytosol)
   Genes: 393127.9.peg.1701

68. 13-methyl-tetra-decanoyl-ACPmalonyl-[acyl-carrier-protein] C-acyltransferase (decarboxylating)
   13-methyl-tetra-decanoyl-ACP + H+ + Malonyl-[acyl-carrier protein] -> 15-methyl-3-oxo-hexa-decanoyl-ACP + acyl carrier protein + CO2  (cytosol)
   Genes: 393127.9.peg.2227 and 393127.9.peg.2226

69. 15-methyl-3-oxo-hexa-decanoyl-ACPNADP+ oxidoreductase
   15-methyl-3-oxo-hexa-decanoyl-ACP + H+ + NADPH <-> 15-methyl-3-hydroxy-hexa-decanoyl-ACP + NADP+  (cytosol)
   Genes: 393127.9.peg.1400 or 393127.9.peg.1824 or 393127.9.peg.358

70. 15-methyl-3-hydroxy-hexa-decanoyl-ACP hydro-lyase
   15-methyl-3-hydroxy-hexa-decanoyl-ACP -> 15-methyl-trans-hexa-dec-2-enoyl-ACP + H2O  (cytosol)
   Genes: 393127.9.peg.2491

71. 15mtpalm2eACP[c][e]:nad[c]P+ oxidoreductase (A-specific)
   15-methyl-trans-hexa-dec-2-enoyl-ACP + H+ + NADPH -> 15-methyl-hexa-decanoyl-ACP + NADP+  (cytosol)
   Genes: 393127.9.peg.1701

72. 15-methyl-trans-hexa-dec-2-enoyl-ACPNAD+ oxidoreductase (A-specific)
   15-methyl-trans-hexa-dec-2-enoyl-ACP + H+ + NADH -> 15-methyl-hexa-decanoyl-ACP + NAD+  (cytosol)
   Genes: 393127.9.peg.980

73. 13-methyl-trans-tetra-dec-2-enoyl-ACPNAD+ oxidoreductase (A-specific)
   13-methyl-trans-tetra-dec-2-enoyl-ACP + H+ + NADH -> 13-methyl-tetra-decanoyl-ACP + NAD+  (cytosol)
   Genes: 393127.9.peg.980

74. 11-methyl-trans-dodec-2-enoyl-ACPNAD+ oxidoreductase (A-specific)
   11-methyl-trans-dodec-2-enoyl-ACP + H+ + NADH -> 11-methyl-dodecanoyl-ACP + NAD+  (cytosol)
   Genes: 393127.9.peg.980

75. 9-methyl-trans-dec-2-enoyl-ACPNAD+ oxidoreductase (A-specific)
   9-methyl-trans-dec-2-enoyl-ACP + H+ + NADH -> 9-methyl-decanoyl-ACP + NAD+  (cytosol)
   Genes: 393127.9.peg.980

76. 7-methyl-trans-oct-2-enoyl-ACPNAD+ oxidoreductase (A-specific)
   7-methyl-trans-oct-2-enoyl-ACP + H+ + NADH -> 7-methyl-octanoyl-ACP + NAD+  (cytosol)
   Genes: 393127.9.peg.980

77. 5-methyl-trans-hex-2-enoyl-ACPNAD+ oxidoreductase (A-specific)
   5-methyl-trans-hex-2-enoyl-ACP + H+ + NADH -> 5-methyl-hexanoyl-ACP + NAD+  (cytosol)
   Genes: 393127.9.peg.980

78. 4-methyl-3-oxo-hexanoyl-ACPmalonyl-[acyl-carrier-protein] C-acyltransferase (decarboxylating)
   2-methylbutanoyl-ACP,2-methylbutyryl-ACP + H+ + Malonyl-[acyl-carrier protein] -> 4-methyl-3-oxo-hexanoyl-ACP + acyl carrier protein + CO2  (cytosol)
   Genes: 393127.9.peg.2227 and 393127.9.peg.2226

79. 4-methyl-3-oxo-hexanoyl-ACPNADP+ oxidoreductase
   4-methyl-3-oxo-hexanoyl-ACP + H+ + NADPH <-> 4-methyl-3-hydroxy-hexanoyl-ACP + NADP+  (cytosol)
   Genes: 393127.9.peg.1400 or 393127.9.peg.1824 or 393127.9.peg.358

80. 4-methyl-3-hydroxy-hexanoyl-ACP hydro-lyase
   4-methyl-3-hydroxy-hexanoyl-ACP -> 4-methyl-trans-hex-2-enoyl-ACP + H2O  (cytosol)
   Genes: 393127.9.peg.2491

81. 4mthex2eACP[c][e]:nad[c]P+ oxidoreductase (A-specific)
   4-methyl-trans-hex-2-enoyl-ACP + H+ + NADPH -> 4-methyl-hexanoyl-ACP + NADP+  (cytosol)
   Genes: 393127.9.peg.1701

82. 4-methyl-hexanoyl-ACPmalonyl-[acyl-carrier-protein] C-acyltransferase (decarboxylating)
   4-methyl-hexanoyl-ACP + H+ + Malonyl-[acyl-carrier protein] -> 6-methyl-3-oxo-octanoyl-ACP + acyl carrier protein + CO2  (cytosol)
   Genes: 393127.9.peg.2227 and 393127.9.peg.2226

83. 6-methyl-3-oxo-octanoyl-ACPNADP+ oxidoreductase
   6-methyl-3-oxo-octanoyl-ACP + H+ + NADPH <-> 6-methyl-3-hydroxy-octanoyl-ACP + NADP+  (cytosol)
   Genes: 393127.9.peg.1400 or 393127.9.peg.1824 or 393127.9.peg.358

84. 6-methyl-3-hydroxy-octanoyl-ACP hydro-lyase
   6-methyl-3-hydroxy-octanoyl-ACP -> 6-methyl-trans-oct-2-enoyl-ACP + H2O  (cytosol)
   Genes: 393127.9.peg.2491

85. 6mtoct2eACP[c][e]:nad[c]P+ oxidoreductase (A-specific)
   6-methyl-trans-oct-2-enoyl-ACP + H+ + NADPH -> 6-methyl-octanoyl-ACP + NADP+  (cytosol)
   Genes: 393127.9.peg.1701

86. 6-methyl-octanoyl-ACPmalonyl-[acyl-carrier-protein] C-acyltransferase (decarboxylating)
   6-methyl-octanoyl-ACP + H+ + Malonyl-[acyl-carrier protein] -> 8-methyl-3-oxo-decanoyl-ACP + acyl carrier protein + CO2  (cytosol)
   Genes: 393127.9.peg.2227 and 393127.9.peg.2226

87. 8-methyl-3-oxo-decanoyl-ACPNADP+ oxidoreductase
   8-methyl-3-oxo-decanoyl-ACP + H+ + NADPH <-> 8-methyl-3-hydroxy-decanoyl-ACP + NADP+  (cytosol)
   Genes: 393127.9.peg.1400 or 393127.9.peg.1824 or 393127.9.peg.358

88. 8-methyl-3-hydroxy-decanoyl-ACP hydro-lyase
   8-methyl-3-hydroxy-decanoyl-ACP -> 8-methyl-trans-dec-2-enoyl-ACP + H2O  (cytosol)
   Genes: 393127.9.peg.2491

89. 8mtdec2eACP[c][e]:nad[c]P+ oxidoreductase (A-specific)
   8-methyl-trans-dec-2-enoyl-ACP + H+ + NADPH -> 8-methyl-decanoyl-ACP + NADP+  (cytosol)
   Genes: 393127.9.peg.1701

90. 8-methyl-decanoyl-ACPmalonyl-[acyl-carrier-protein] C-acyltransferase (decarboxylating)
   8-methyl-decanoyl-ACP + H+ + Malonyl-[acyl-carrier protein] -> 10-methyl-3-oxo-dodecanoyl-ACP + acyl carrier protein + CO2  (cytosol)
   Genes: 393127.9.peg.2227 and 393127.9.peg.2226

91. 10-methyl-3-oxo-dodecanoyl-ACPNADP+ oxidoreductase
   10-methyl-3-oxo-dodecanoyl-ACP + H+ + NADPH <-> 10-methyl-3-hydroxy-dodecanoyl-ACP + NADP+  (cytosol)
   Genes: 393127.9.peg.1400 or 393127.9.peg.1824 or 393127.9.peg.358

92. 10-methyl-3-hydroxy-dodecanoyl-ACP hydro-lyase
   10-methyl-3-hydroxy-dodecanoyl-ACP -> 10-methyl-trans-dodec-2-enoyl-ACP + H2O  (cytosol)
   Genes: 393127.9.peg.2491

93. 10mtddec2eACP[c][e]:nad[c]P+ oxidoreductase (A-specific)
   10-methyl-trans-dodec-2-enoyl-ACP + H+ + NADPH -> 10-methyl-dodecanoyl-ACP + NADP+  (cytosol)
   Genes: 393127.9.peg.1701

94. 10-methyl-dodecanoyl-ACPmalonyl-[acyl-carrier-protein] C-acyltransferase (decarboxylating)
   10-methyl-dodecanoyl-ACP + H+ + Malonyl-[acyl-carrier protein] -> 12-methyl-3-oxo-tetra-decanoyl-ACP + acyl carrier protein + CO2  (cytosol)
   Genes: 393127.9.peg.2227 and 393127.9.peg.2226

95. 12-methyl-3-oxo-tetra-decanoyl-ACPNADP+ oxidoreductase
   12-methyl-3-oxo-tetra-decanoyl-ACP + H+ + NADPH <-> 12-methyl-3-hydroxy-tetra-decanoyl-ACP + NADP+  (cytosol)
   Genes: 393127.9.peg.1400 or 393127.9.peg.1824 or 393127.9.peg.358

96. 12-methyl-3-hydroxy-tetra-decanoyl-ACP hydro-lyase
   12-methyl-3-hydroxy-tetra-decanoyl-ACP -> 12-methyl-trans-tetra-dec-2-enoyl-ACP + H2O  (cytosol)
   Genes: 393127.9.peg.2491

97. 12mtmrs2eACP[c][e]:nad[c]P+ oxidoreductase (A-specific)
   12-methyl-trans-tetra-dec-2-enoyl-ACP + H+ + NADPH -> 12-methyl-tetra-decanoyl-ACP + NADP+  (cytosol)
   Genes: 393127.9.peg.1701

98. 12-methyl-tetra-decanoyl-ACPmalonyl-[acyl-carrier-protein] C-acyltransferase (decarboxylating)
   12-methyl-tetra-decanoyl-ACP + H+ + Malonyl-[acyl-carrier protein] -> 14-methyl-3-oxo-hexa-decanoyl-ACP + acyl carrier protein + CO2  (cytosol)
   Genes: 393127.9.peg.2227 and 393127.9.peg.2226

99. 14-methyl-3-oxo-hexa-decanoyl-ACPNADP+ oxidoreductase
   14-methyl-3-oxo-hexa-decanoyl-ACP + H+ + NADPH <-> 14-methyl-3-hydroxy-hexa-decanoyl-ACP + NADP+  (cytosol)
   Genes: 393127.9.peg.1400 or 393127.9.peg.1824 or 393127.9.peg.358

100. 14-methyl-3-hydroxy-hexa-decanoyl-ACP hydro-lyase
   14-methyl-3-hydroxy-hexa-decanoyl-ACP -> 14-methyl-trans-hexa-dec-2-enoyl-ACP + H2O  (cytosol)
   Genes: 393127.9.peg.2491

101. 14mtpalm2eACP[c][e]:nad[c]P+ oxidoreductase (A-specific)
   14-methyl-trans-hexa-dec-2-enoyl-ACP + H+ + NADPH -> 14-methyl-hexa-decanoyl-ACP + NADP+  (cytosol)
   Genes: 393127.9.peg.1701

102. 14-methyl-trans-hexa-dec-2-enoyl-ACPNAD+ oxidoreductase (A-specific)
   14-methyl-trans-hexa-dec-2-enoyl-ACP + H+ + NADH -> 14-methyl-hexa-decanoyl-ACP + NAD+  (cytosol)
   Genes: 393127.9.peg.980

103. 12-methyl-trans-tetra-dec-2-enoyl-ACPNAD+ oxidoreductase (A-specific)
   12-methyl-trans-tetra-dec-2-enoyl-ACP + H+ + NADH -> 12-methyl-tetra-decanoyl-ACP + NAD+  (cytosol)
   Genes: 393127.9.peg.980

104. 10-methyl-trans-dodec-2-enoyl-ACPNAD+ oxidoreductase (A-specific)
   10-methyl-trans-dodec-2-enoyl-ACP + H+ + NADH -> 10-methyl-dodecanoyl-ACP + NAD+  (cytosol)
   Genes: 393127.9.peg.980

105. 8-methyl-trans-dec-2-enoyl-ACPNAD+ oxidoreductase (A-specific)
   8-methyl-trans-dec-2-enoyl-ACP + H+ + NADH -> 8-methyl-decanoyl-ACP + NAD+  (cytosol)
   Genes: 393127.9.peg.980

106. 6-methyl-trans-oct-2-enoyl-ACPNAD+ oxidoreductase (A-specific)
   6-methyl-trans-oct-2-enoyl-ACP + H+ + NADH -> 6-methyl-octanoyl-ACP + NAD+  (cytosol)
   Genes: 393127.9.peg.980

107. 4-methyl-trans-hex-2-enoyl-ACPNAD+ oxidoreductase (A-specific)
   4-methyl-trans-hex-2-enoyl-ACP + H+ + NADH -> 4-methyl-hexanoyl-ACP + NAD+  (cytosol)
   Genes: 393127.9.peg.980

108. fatty-acid--CoA ligase (tetradecanoate)
   ATP + CoA + tetradecanoate (n-C14:0) <-> AMP + Diphosphate + Tetradecanoyl-CoA (n-C14:0CoA)  (cytosol)
   Genes: 393127.9.peg.368

109. fatty-acid--CoA ligase (hexadecanoate), EC 6.2.1.3
   ATP + CoA + Hexadecanoate (n-C16:0) <-> AMP + Palmitoyl-CoA (n-C16:0CoA) + Diphosphate  (cytosol)
   Genes: 393127.9.peg.368

110. Fatty-Acid- Coenzyme A Ligase (Hexadecenoate)
   ATP + CoA + Hexadecenoate (n-C16:1) <-> AMP + Hexadecenoyl-CoA (n-C16:1CoA) + Diphosphate  (cytosol)
   Genes: 393127.9.peg.368

111. fatty-acid--CoA ligase (octadecanoate), EC 6.2.1.3
   ATP + CoA + octadecanoate (n-C18:0) <-> AMP + Diphosphate + Stearoyl-CoA (n-C18:0CoA)  (cytosol)
   Genes: 393127.9.peg.368

112. fatty-acid--CoA ligase (octadecenoate)
   ATP + CoA + octadecenoate (n-C18:1) <-> AMP + Octadecenoyl-CoA (n-C18:1CoA) + Diphosphate  (cytosol)
   Genes: 393127.9.peg.368

113. fatty-acid--CoA ligase (ANTEISO15)
   ATP + CoA + Fatty acid (Anteiso-C15:0) <-> fa4coa,Anteiso-C15:0 CoA Anteisopentadecanoyl-CoA + AMP + Diphosphate  (cytosol)
   Genes: 393127.9.peg.368

114. fatty-acid--CoA ligase (ANTEISO17)
   ATP + CoA + Fatty acid (Anteiso-C17:0) <-> fa12coa,Anteiso-C17:0 CoA Anteisoheptadecanoyl-CoA + AMP + Diphosphate  (cytosol)
   Genes: 393127.9.peg.368

115. fatty-acid--CoA ligase (ISO14)
   ATP + CoA + Fatty acid (Iso-C14:0) <-> AMP + fa1coa,Iso-C14:0 CoA Isotetradecanoyl-CoA + Diphosphate  (cytosol)
   Genes: 393127.9.peg.368

116. fatty-acid--CoA ligase (ISO15)
   ATP + CoA + Fatty acid (Iso-C15:0) <-> AMP + fa3coa,Iso-C15:0 CoA Isopentadecanoyl-CoA + Diphosphate  (cytosol)
   Genes: 393127.9.peg.368

117. fatty-acid--CoA ligase (ISO16)
   ATP + CoA + Fatty acid (iso-C16:0) <-> AMP + fa6coa,Iso-C16:0 CoA Isohexadecanoyl-CoA + Diphosphate  (cytosol)
   Genes: 393127.9.peg.368

118. fatty-acid--CoA ligase (ISO17)
   ATP + CoA + Fatty acid (Iso-C17:0) <-> AMP + fa11coa, Iso-C17:0 CoA Isoheptadecanoyl-CoA + Diphosphate  (cytosol)
   Genes: 393127.9.peg.368

119. beta-ketoacyl-ACP synthase, EC 2.3.1.-, 2.3.1.179, 2.3.1.180
   Acetyl-ACP + H+ + Malonyl-[acyl-carrier protein] -> acyl carrier protein + Acetoacetyl-ACP + CO2  (cytosol)
   Genes: 393127.9.peg.2227 and 393127.9.peg.2226

120. 3-oxoacyl-[acyl-carrier-protein] reductase (n-C4:0), EC 1.1.1.100
   Acetoacetyl-ACP + H+ + NADPH <-> (3R)-3-Hydroxyacyl-[acyl-carrier protein] + NADP+  (cytosol)
   Genes: 393127.9.peg.1400 or 393127.9.peg.1824 or 393127.9.peg.358

121. 3-hydroxyacyl-[acyl-carrier-protein] dehydratase (n-C4:0), EC 4.2.1.58
   (3R)-3-Hydroxyacyl-[acyl-carrier protein] -> But-2-enoyl-[acyl-carrier protein] + H2O  (cytosol)
   Genes: 393127.9.peg.2491

122. enoyl-[acyl-carrier-protein] reductase (NADH) (n-C4:0), EC 2.3.1.-
   But-2-enoyl-[acyl-carrier protein] + H+ + NADH -> Butyryl-ACP (n-C4:0ACP) + NAD+  (cytosol)
   Genes: 393127.9.peg.980

123. 3-oxoacyl-[acyl-carrier-protein] synthase (n-C6:0), EC 2.3.1.86
   Butyryl-ACP (n-C4:0ACP) + H+ + Malonyl-[acyl-carrier protein] -> 3-Oxohexanoyl-[acyl-carrier protein] + acyl carrier protein + CO2  (cytosol)
   Genes: 393127.9.peg.2227 and 393127.9.peg.2226

124. 3-oxoacyl-[acyl-carrier-protein] reductase (n-C6:0), EC 1.1.1.100, 2.3.1.-, 2.3.1.85
   3-Oxohexanoyl-[acyl-carrier protein] + H+ + NADPH <-> (R)-3-Hydroxyhexanoyl-[acyl-carrier protein] + NADP+  (cytosol)
   Genes: 393127.9.peg.1400 or 393127.9.peg.1824 or 393127.9.peg.358

125. 3-hydroxyacyl-[acyl-carrier-protein] dehydratase (n-C6:0), EC 2.3.1.-, 2.3.1.85, 2.3.1.86
   (R)-3-Hydroxyhexanoyl-[acyl-carrier protein] -> H2O + trans-Hex-2-enoyl-[acyl-carrier protein]  (cytosol)
   Genes: 393127.9.peg.2491

126. enoyl-[acyl-carrier-protein] reductase (NADH) (n-C6:0), EC 2.3.1.-
   H+ + NADH + trans-Hex-2-enoyl-[acyl-carrier protein] -> Hexanoyl-ACP (n-C6:0ACP) + NAD+  (cytosol)
   Genes: 393127.9.peg.980

127. 3-oxoacyl-[acyl-carrier-protein] synthase (n-C8:0), EC 2.3.1.86
   H+ + Hexanoyl-ACP (n-C6:0ACP) + Malonyl-[acyl-carrier protein] -> 3-Oxooctanoyl-[acyl-carrier protein] + acyl carrier protein + CO2  (cytosol)
   Genes: 393127.9.peg.2227 and 393127.9.peg.2226

128. 3-oxoacyl-[acyl-carrier-protein] reductase (n-C8:0), EC 1.1.1.100, 2.3.1.-, 2.3.1.85
   3-Oxooctanoyl-[acyl-carrier protein] + H+ + NADPH <-> (R)-3-Hydroxyoctanoyl-[acyl-carrier protein] + NADP+  (cytosol)
   Genes: 393127.9.peg.1400 or 393127.9.peg.1824 or 393127.9.peg.358

129. 3-hydroxyacyl-[acyl-carrier-protein] dehydratase (n-C8:0), EC 2.3.1.-, 2.3.1.85, 2.3.1.86
   (R)-3-Hydroxyoctanoyl-[acyl-carrier protein] -> H2O + trans-Oct-2-enoyl-[acyl-carrier protein]  (cytosol)
   Genes: 393127.9.peg.2491

130. enoyl-[acyl-carrier-protein] reductase (NADH) (n-C8:0), EC 2.3.1.-
   H+ + NADH + trans-Oct-2-enoyl-[acyl-carrier protein] -> NAD+ + Octanoyl-ACP (n-C8:0ACP)  (cytosol)
   Genes: 393127.9.peg.980

131. 3-oxoacyl-[acyl-carrier-protein] synthase (n-C10:0), EC 2.3.1.86
   H+ + Malonyl-[acyl-carrier protein] + Octanoyl-ACP (n-C8:0ACP) -> 3-Oxodecanoyl-[acyl-carrier protein] + acyl carrier protein + CO2  (cytosol)
   Genes: 393127.9.peg.2227 and 393127.9.peg.2226

132. 3-oxoacyl-[acyl-carrier-protein] reductase (n-C10:0), EC 1.1.1.100, 2.3.1.-, 2.3.1.85
   3-Oxodecanoyl-[acyl-carrier protein] + H+ + NADPH <-> (R)-3-Hydroxydecanoyl-[acyl-carrier protein] + NADP+  (cytosol)
   Genes: 393127.9.peg.1400 or 393127.9.peg.1824 or 393127.9.peg.358

133. 3-hydroxyacyl-[acyl-carrier-protein] dehydratase (n-C10:0), EC 2.3.1.-, 2.3.1.85, 2.3.1.86
   (R)-3-Hydroxydecanoyl-[acyl-carrier protein] -> H2O + trans-Dec-2-enoyl-[acyl-carrier protein]  (cytosol)
   Genes: 393127.9.peg.2491

134. enoyl-[acyl-carrier-protein] reductase (NADH) (n-C10:0), EC 2.3.1.-
   H+ + NADH + trans-Dec-2-enoyl-[acyl-carrier protein] -> Decanoyl-ACP (n-C10:0ACP) + NAD+  (cytosol)
   Genes: 393127.9.peg.980

135. 3-oxoacyl-[acyl-carrier-protein] synthase (n-C12:0), EC 2.3.1.86
   Decanoyl-ACP (n-C10:0ACP) + H+ + Malonyl-[acyl-carrier protein] -> 3-Oxododecanoyl-[acyl-carrier protein] + acyl carrier protein + CO2  (cytosol)
   Genes: 393127.9.peg.2227 and 393127.9.peg.2226

136. 3-oxoacyl-[acyl-carrier-protein] reductase (n-C12:0), EC 1.1.1.100, 2.3.1.-, 2.3.1.85
   3-Oxododecanoyl-[acyl-carrier protein] + H+ + NADPH <-> (R)-3-Hydroxydodecanoyl-[acyl-carrier protein] + NADP+  (cytosol)
   Genes: 393127.9.peg.1400 or 393127.9.peg.1824 or 393127.9.peg.358

137. 3-hydroxyacyl-[acyl-carrier-protein] dehydratase (n-C12:0), EC 2.3.1.-, 2.3.1.85, 2.3.1.86
   (R)-3-Hydroxydodecanoyl-[acyl-carrier protein] -> H2O + trans-Dodec-2-enoyl-[acyl-carrier protein]  (cytosol)
   Genes: 393127.9.peg.2491

138. enoyl-[acyl-carrier-protein] reductase (NADH) (n-C12:0), EC 2.3.1.-
   H+ + NADH + trans-Dodec-2-enoyl-[acyl-carrier protein] -> Dodecanoyl-ACP (n-C12:0ACP) + NAD+  (cytosol)
   Genes: 393127.9.peg.980

139. enoyl-[acyl-carrier-protein] reductase (NADPH) (n-C12:0), EC 2.3.1.86
   H+ + NADPH + trans-Dodec-2-enoyl-[acyl-carrier protein] -> Dodecanoyl-ACP (n-C12:0ACP) + NADP+  (cytosol)
   Genes: 393127.9.peg.1701

140. enoyl-[acyl-carrier-protein] reductase (NADPH) (n-C10:0), EC 2.3.1.86
   H+ + NADPH + trans-Dec-2-enoyl-[acyl-carrier protein] -> Decanoyl-ACP (n-C10:0ACP) + NADP+  (cytosol)
   Genes: 393127.9.peg.1701

141. enoyl-[acyl-carrier-protein] reductase (NADPH) (n-C8:0), EC 2.3.1.86
   H+ + NADPH + trans-Oct-2-enoyl-[acyl-carrier protein] -> NADP+ + Octanoyl-ACP (n-C8:0ACP)  (cytosol)
   Genes: 393127.9.peg.1701

142. enoyl-[acyl-carrier-protein] reductase (NADPH) (n-C6:0), EC 2.3.1.86
   H+ + NADPH + trans-Hex-2-enoyl-[acyl-carrier protein] -> Hexanoyl-ACP (n-C6:0ACP) + NADP+  (cytosol)
   Genes: 393127.9.peg.1701

143. enoyl-[acyl-carrier-protein] reductase (NADPH) (n-C4:0), EC 2.3.1.86
   But-2-enoyl-[acyl-carrier protein] + H+ + NADPH -> Butyryl-ACP (n-C4:0ACP) + NADP+  (cytosol)
   Genes: 393127.9.peg.1701

Subsystem: Fatty acid synthesis